iHBEC (MSBIDynamics/HMPV-Host-VBOF): Cysteine Metabolism
Organism: Homo sapiens
16 reactions and 16 genes.
The model file names no subsystems; reactions are grouped by the subsystem or pathway that their identifiers have in BiGG, VMH, KEGG or MetaCyc, so a group may be only a fragment of its pathway.

1. 3-sulfino-alanine transaminase (irreversible), EC 2.6.1.1
   3-Sulfino-L-alanine + 2-Oxoglutarate + H+ -> 3-Sulfinopyruvate + L-Glutamate  (cytosol)
   Genes: GOT1

2. 3-sulfinopyruvate hydrolase (spotaneous reaction), EC 3.13.1
   3-Sulfinopyruvate + H2O -> H+ + Pyruvate + Sulfite  (cytosol)

3. Sulfite oxidase, EC 1.8.2.1
   2 Ferricytochrome c [mitochondria] + H2O [cytosol] + Sulfite [cytosol] -> 2 Ferrocytochrome C [mitochondria] + 2 H+ [cytosol] + Sulfate [cytosol]
   Genes: SUOX

4. Cysteine transaminase, EC 2.6.1.3, 2.6.1.1
   2-Oxoglutarate + L-Cysteine <-> L-Glutamate + Mercaptopyruvate  (cytosol)
   Genes: GOT1

5. L-Cysteate:2-oxoglutarate aminotransferase, EC 2.6.1.1
   L-Cysteate + 2-Oxoglutarate <-> 3-Sulfopyruvate + L-Glutamate  (cytosol)
   Genes: GOT1

6. L-sulfolactate dehydrogenase (NAD+), EC 1.1.1.310
   NAD+ + Sl L c <-> 3-Sulfopyruvate + H+ + NADH  (cytosol)
   Genes: MDH1B or MDH1

7. 3-Mercaptolactate:NAD+ oxidoreductase irreversible, EC 1.1.1.27
   H+ + Mercaptopyruvate + NADH <-> 3-Mercaptolactate + NAD+  (cytosol)
   Genes: UEVLD or LDHC or LDHC or LDHAL6B or LDHAL6A or LDHA or (LDHB and LDHA) or LDHB

8. 3-mercaptolactate:cysteine reductase
   L-Cysteine + 3-Mercaptolactate + NAD+ -> H+ + 3-mercaptolactate-cysteine disulfide + NADH  (cytosol)

9. 3-mercaptopyruvate sulfurtransferase, EC 2.8.1.2
   Hydrogen cyanide + Mercaptopyruvate -> H+ + Pyruvate + Thiocyanate  (cytosol)
   Genes: MPST

10. 3-sulfino-alanine transaminase (irreversible), mitochondrial, EC 2.6.1.1
   3-Sulfino-L-alanine + 2-Oxoglutarate + H+ -> 3-Sulfinopyruvate + L-Glutamate  (mitochondria)
   Genes: GOT2

11. 3-sulfinopyruvate hydrolase (spotaneous reaction), mitochondrial, EC 3.13.1
   3-Sulfinopyruvate + H2O -> H+ + Pyruvate + Sulfite  (mitochondria)

12. Adenylyl-sulfate kinase, EC 2.7.1.25
   Adenosine 5'-phosphosulfate + ATP -> ADP + H+ + 3'-Phosphoadenylyl sulfate  (cytosol)
   Genes: PAPSS2 or PAPSS1

13. Alanyl aminopeptidase (cys-gly), EC 3.4.11.2, 3.4.13.18, 3.4.11.23, 3.4.11.1, 3.4.13.-
   Cys Gly + H2O -> L-Cysteine + Glycine  (cytosol)
   Genes: ANPEP

14. Glutathione:cystine oxidoreductase, EC 1.8.4.4
   L Cystine + 2 Reduced glutathione <-> 2 L-Cysteine + Oxidized glutathione  (cytosol)

15. 3',5'-bisphosphate nucleotidase, EC 3.1.3.7, 3.1.3.97
   H2O + Adenosine 3',5'-bisphosphate -> AMP + Phosphate  (cytosol)
   Genes: BPNT1

16. L-sulfolactate transport (cytosol to extracellular)
   Sl L c [cytosol] -> Sl L c [extracellular space]

Genes: GOT1, GOT2, PAPSS2, PAPSS1, ANPEP, BPNT1, UEVLD, LDHC, LDHAL6B, LDHAL6A, LDHA, LDHB, MPST, MDH1B, MDH1, SUOX